One subsystem of Lactobacillus plantarum strain XJ25 (Tjmoutinho/Lactobacillus), a genome-scale metabolic model of Lactiplantibacillus plantarum: 8 reactions and 7 genes.
The model file names no subsystems; reactions are grouped by the subsystem or pathway that their identifiers have in BiGG, VMH, KEGG or MetaCyc, so a group may be only a fragment of its pathway.

- NAD + Glycerate <=> NADH + H+ + Tartronate semialdehyde in the cytosol. (R)-Glycerate:NAD+ oxidoreductase (EC 1.1.1.60), encoded by 1590_._290_._peg_._2374 or 1590_._290_._peg_._2374.
- NADP + Glycerate <=> NADPH + H+ + Tartronate semialdehyde in the cytosol. (R)-Glycerate:NADP+ oxidoreductase (EC 1.1.1.60), encoded by 1590_._290_._peg_._2374 or 1590_._290_._peg_._2374.
- Tartrate => H2O + Oxaloacetate in the cytosol. (R,R)-tartrate hydro-lyase (oxaloacetate-forming) (EC 4.2.1.32), encoded by 1590_._290_._peg_._1474 or 1590_._290_._peg_._1473.
- NADP + Glycolate <=> NADPH + Glyoxalate + H+ in the cytosol. Glycolate:NADP+ oxidoreductase (EC 1.1.1.26, 1.1.1.79), encoded by 1590_._290_._peg_._1733 and 1590_._290_._peg_._1733.
- NAD + Glycolate <=> NADH + Glyoxalate + H+ in the cytosol. Glycolate:NAD+ oxidoreductase (EC 1.1.1.26, 1.1.1.29, 1.1.99.14), encoded by (1590_._290_._peg_._1733 and 1590_._290_._peg_._1733) or 1590_._290_._peg_._1733.
- 4-Hydroxy-2-oxoglutarate <=> Pyruvate + Glyoxalate in the cytosol. 4-hydroxy-2-oxoglutarate glyoxylate-lyase (pyruvate-forming) (EC 4.1.3.16, 4.1.3.42), encoded by (1590_._290_._peg_._916 and 1590_._290_._peg_._916) or 1590_._290_._peg_._916.
- NAD + Glycine + Tetrahydrofolate <=> NADH + CO2 + NH3 + 5-10-Methylenetetrahydrofolate in the cytosol. glycine synthase (EC 1.4.4.2, 1.8.1.4, 2.1.2.10), encoded by 1590_._290_._peg_._2886.
- H+ + Hydroxypyruvate <=> CO2 + Glycolaldehyde in the cytosol. hydroxypyruvate carboxy-lyase (glycolaldehyde-forming) (EC 4.1.1.40), encoded by 1590_._290_._peg_._1819.

Subsystem: Glyoxylate and dicarboxylate metabolism